Cardiolipin Biosynthesis CL(18:1(9Z)/18:0/22:5(7Z,10Z,13Z,16Z,19Z)/14:0) (SMP0214552)

Organism: Homo sapiens
Category: Metabolic

Reactions among these elements
1. Dihydroxyacetone phosphate + NADH => Glycerol 3-phosphate + NAD; enzyme: Glycerol-3-phosphate dehydrogenase [NAD(+)], cytoplasmic (GPD1)
2. Oleoyl-CoA + Glycerol 3-phosphate => Coenzyme A + LysoPA(18:1(9Z)/0:0); enzyme: Glycerol-3-phosphate acyltransferase (GPAM), glycerol-3-phosphate acyltransferase
3. LysoPA(18:1(9Z)/0:0) + Stearoyl-CoA => PA(18:1(9Z)/18:0) + Coenzyme A; enzyme: 1-Acyl-sn-glycerol-3-phosphate acyltransferase epsilon (AGPAT5)
4. Cytidine triphosphate + PA(18:1(9Z)/18:0) => Pyrophosphate + CDP-DG(18:1(9Z)/18:0); enzyme: Phosphatidate cytidylyltransferase 2 (CDS2)
5. CDP-DG(18:1(9Z)/18:0) + Glycerol 3-phosphate => PGP(18:1(9Z)/18:0) + Cytidine monophosphate; enzyme: CDP-diacylglycerol--glycerol-3-phosphate 3-phosphatidyltransferase, mitochondrial (PGS1)

Proteins
Glycerol-3-phosphate dehydrogenase [NAD(+)], cytoplasmic (GPD1, P21695); 1-Acyl-sn-glycerol-3-phosphate acyltransferase epsilon (AGPAT5, Q9NUQ2); Phosphatidate cytidylyltransferase 2 (CDS2, O95674); CDP-diacylglycerol--glycerol-3-phosphate 3-phosphatidyltransferase, mitochondrial (PGS1, Q32NB8); Phosphatidylglycerophosphatase and protein-tyrosine phosphatase 1 (PTPMT1, Q8WUK0); Cardiolipin synthase (CRLS1, Q9UJA2); Glycerol-3-phosphate acyltransferase

Genes in the diagram
GPAM

Metabolites
CDP-DG(18:1(9Z)/18:0); Coenzyme A; Cytidine monophosphate; Cytidine triphosphate; Dihydroxyacetone phosphate; Glycerol 3-phosphate; Hydrogen Ion; LysoPA(18:1(9Z)/0:0); NAD; NADH; Oleoyl-CoA; PA(18:1(9Z)/18:0); PG(16:0/16:0); PGP(18:1(9Z)/18:0); Phosphate; Pyrophosphate; Stearoyl-CoA; Water

Description
Cardiolipin (CL) is an important component of the inner mitochondrial membrane where it constitutes about 20% of the total lipid composition. It is essential for the optimal function of numerous enzymes that are involved in mitochondrial energy metabolism (Wikipedia). Cardiolipin biosynthesis occurs mainly in the mitochondria, but there also exists an alternative synthesis route for CDP-diacylglycerol that takes place in the endoplasmic reticulum. This second route may supplement this pathway. All membrane-localized enzymes are coloured dark green in the image. First, dihydroxyacetone phosphate (or glycerone phosphate) from glycolysis is used by the cytosolic enzyme glycerol-3-phosphate dehydrogenase [NAD(+)] to synthesize sn-glycerol 3-phosphate. Second, the mitochondrial outer membrane enzyme glycerol-3-phosphate acyltransferase esterifies an acyl-group to the sn-1 position of sn-glycerol 3-phosphate to form 1-acyl-sn-glycerol 3-phosphate (lysophosphatidic acid or LPA). Third, the enzyme 1-acyl-sn-glycerol-3-phosphate acyltransferase converts LPA into phosphatidic acid (PA or 1,2-diacyl-sn-glycerol 3-phosphate) by esterifying an acyl-group to the sn-2 position of the glycerol backbone. PA is then transferred to the inner mitochondrial membrane to continue cardiolipin synthesis. Fourth, magnesium-dependent phosphatidate cytidylyltransferase catalyzes the conversion of PA into CDP-diacylglycerol. Fifth, CDP-diacylglycerol--glycerol-3-phosphate 3-phosphatidyltransferase synthesizes phosphatidylglycerophosphate (PGP). Sixth, phosphatidylglycerophosphatase and protein-tyrosine phosphatase dephosphorylates PGP to form phosphatidylglycerol (PG). Last, cardiolipin synthase catalyzes the synthesis of cardiolipin by transferring a phosphatidyl group from a second CDP-diacylglycerol to PG. It requires a divalent metal cation cofactor.

References
PMID 16678169, PMID 21173190, PMID 22409430, PMID 18238778, PMID 24549054, PMID 7772607, PMID 14702039, PMID 17974005